Cardiolipin Biosynthesis CL(i-12:0/17:0/i-22:0/i-24:0) (SMP0302837)

Organism: Mus musculus
Category: Metabolite Pathway / Metabolic

Description:
Cardiolipin (CL) is an important component of the inner mitochondrial membrane where it constitutes about 20% of the total lipid composition. It is essential for the optimal function of numerous enzymes that are involved in mitochondrial energy metabolism (Wikipedia). Cardiolipin biosynthesis occurs mainly in the mitochondria, but there also exists an alternative synthesis route for CDP-diacylglycerol that takes place in the endoplasmic reticulum. This second route may supplement this pathway. All membrane-localized enzymes are coloured dark green in the image. First, dihydroxyacetone phosphate (or glycerone phosphate) from glycolysis is used by the cytosolic enzyme glycerol-3-phosphate dehydrogenase [NAD(+)] to synthesize sn-glycerol 3-phosphate. Second, the mitochondrial outer membrane enzyme glycerol-3-phosphate acyltransferase esterifies an acyl-group to the sn-1 position of sn-glycerol 3-phosphate to form 1-acyl-sn-glycerol 3-phosphate (lysophosphatidic acid or LPA). Third, the enzyme 1-acyl-sn-glycerol-3-phosphate acyltransferase converts LPA into phosphatidic acid (PA or 1,2-diacyl-sn-glycerol 3-phosphate) by esterifying an acyl-group to the sn-2 position of the glycerol backbone. PA is then transferred to the inner mitochondrial membrane to continue cardiolipin synthesis. Fourth, magnesium-dependent phosphatidate cytidylyltransferase catalyzes the conversion of PA into CDP-diacylglycerol. Fifth, CDP-diacylglycerol--glycerol-3-phosphate 3-phosphatidyltransferase synthesizes phosphatidylglycerophosphate (PGP). Sixth, phosphatidylglycerophosphatase and protein-tyrosine phosphatase dephosphorylates PGP to form phosphatidylglycerol (PG). Last, cardiolipin synthase catalyzes the synthesis of cardiolipin by transferring a phosphatidyl group from a second CDP-diacylglycerol to PG. It requires a divalent metal cation cofactor.

Reactions among these elements:
1. Dihydroxyacetone phosphate + NADH => Glycerol 3-phosphate + NAD; catalysed by Glycerol-3-phosphate dehydrogenase [NAD(+)], cytoplasmic (Gpd1)
2. Isododecanoyl-CoA + Glycerol 3-phosphate => Coenzyme A + LysoPA(i-12:0/0:0); catalysed by Glycerol-3-phosphate acyltransferase

Proteins:
Glycerol-3-phosphate dehydrogenase [NAD(+)], cytoplasmic (Gpd1, P13707); Glycerol-3-phosphate dehydrogenase [NAD(+)], cytoplasmic (Gpd1, Q5DTS5); 1-Acyl-sn-glycerol-3-phosphate acyltransferase epsilon (Agpat5, Q9D1E8); 1-acyl-sn-glycerol-3-phosphate acyltransferase epsilon (Agpat5, Q8CGN6); Phosphatidate cytidylyltransferase 2 (Cds2, Q99L43); Phosphatidate cytidylyltransferase 2 (Cds2, Q6NSU1); CDP-diacylglycerol--glycerol-3-phosphate 3-phosphatidyltransferase, mitochondrial (Pgs1, Q8BHF7); CDP-diacylglycerol--glycerol-3-phosphate 3-phosphatidyltransferase, mitochondrial (Pgs1, Q8R4R7); Phosphatidylglycerophosphatase and protein-tyrosine phosphatase 1 (Ptpmt1, Q66GT5); Phosphatidylglycerophosphatase and protein-tyrosine phosphatase 1 (Ptpmt1, Q9D622); Glycerol-3-phosphate acyltransferase; Cardiolipin synthase

Genes in the diagram:
Gpam, Crls1

Metabolites:
CDP-DG(i-22:0/i-24:0); Coenzyme A; Cytidine monophosphate; Cytidine triphosphate; Dihydroxyacetone phosphate; Glycerol 3-phosphate; Heptadecanoyl-CoA; Hydrogen Ion; Isododecanoyl-CoA; LysoPA(i-12:0/0:0); NAD; NADH; PG(16:0/16:0); Phosphate; Pyrophosphate; Water

References:
PMID 3027100, PMID 3755721, PMID 3015943, PMID 1721057, PMID 16682971, PMID 16141072